# Cardiolipin Biosynthesis CL(i-14:0/a-13:0/i-20:0/i-16:0) (SMP0061093, PW062044)

Organism: Homo sapiens
Category: Disease

## Steps
1. NADH + Dihydroxyacetone phosphate + Hydrogen Ion => NAD + Glycerol 3-phosphate; enzyme: Glycerol-3-phosphate dehydrogenase [NAD(+)], cytoplasmic (GPD1)
2. Isotetradecanoyl-CoA + Glycerol 3-phosphate => Coenzyme A + LPA(i-14:0/0:0); enzyme: Glycerol-3-phosphate acyltransferase 1, mitochondrial (GPAM)
3. LPA(i-14:0/0:0) + Anteisotridecanoyl-CoA => Coenzyme A + PA(i-14:0/a-13:0); enzyme: 1-acyl-sn-glycerol-3-phosphate acyltransferase epsilon (AGPAT5)
4. Cytidine triphosphate + PA(i-14:0/a-13:0) => CDP-DG(i-14:0/a-13:0) + Pyrophosphate; enzyme: Phosphatidate cytidylyltransferase 2 (CDS2); EC 2.7.7.41
5. CDP-DG(i-14:0/a-13:0) + Glycerol 3-phosphate => Cytidine monophosphate + PGP(i-14:0/a-13:0); enzyme: CDP-diacylglycerol--glycerol-3-phosphate 3-phosphatidyltransferase, mitochondrial (PGS1); EC 2.7.8.5
6. Water + PGP(i-14:0/a-13:0) => PG(i-14:0/a-13:0) + Phosphate; enzyme: Phosphatidylglycerophosphatase and protein-tyrosine phosphatase 1 (PTPMT1)
7. CDP-DG(i-20:0/i-16:0) + PG(i-14:0/a-13:0) => Cytidine monophosphate + CL(i-14:0/a-13:0/i-20:0/i-16:0); enzyme: Cardiolipin synthase (CRLS1)

## Linked pathways
Glycolysis via Dihydroxyacetone phosphate

## Proteins
Phosphatidate cytidylyltransferase 2 (CDS2, O95674); Cardiolipin synthase (CRLS1, Q9UJA2); CDP-diacylglycerol--glycerol-3-phosphate 3-phosphatidyltransferase, mitochondrial (PGS1, Q32NB8); Glycerol-3-phosphate acyltransferase 1, mitochondrial (GPAM, Q9HCL2); Glycerol-3-phosphate dehydrogenase [NAD(+)], cytoplasmic (GPD1, P21695); Phosphatidylglycerophosphatase and protein-tyrosine phosphatase 1 (PTPMT1, Q8WUK0); 1-acyl-sn-glycerol-3-phosphate acyltransferase epsilon (AGPAT5, Q9NUQ2)

## Metabolites
Anteisotridecanoyl-CoA; CDP-DG(i-14:0/a-13:0); CDP-DG(i-20:0/i-16:0); CL(i-14:0/a-13:0/i-20:0/i-16:0); Coenzyme A; Cytidine monophosphate; Cytidine triphosphate; Dihydroxyacetone phosphate; Glycerol 3-phosphate; Hydrogen Ion; Isotetradecanoyl-CoA; LPA(i-14:0/0:0); NAD; NADH; PA(i-14:0/a-13:0); PG(i-14:0/a-13:0); PGP(i-14:0/a-13:0); Phosphate; Pyrophosphate; Water

## Description
Cardiolipin (CL) is an important component of the inner mitochondrial membrane where it constitutes about 20% of the total lipid composition. It is essential for the optimal function of numerous enzymes that are involved in mitochondrial energy metabolism. (Wikipedia) Cardiolipin biosynthesis occurs mainly in the mitochondria, but there also exists an alternative synthesis route for CDP-diacylglycerol that takes place in the endoplasmic reticulum. This second route may supplement this pathway. All membrane-localized enzymes are coloured dark green in the image. First, dihydroxyacetone phosphate (or glycerone phosphate) from glycolysis is used by the cytosolic enzyme glycerol-3-phosphate dehydrogenase [NAD(+)] to synthesize sn-glycerol 3-phosphate. Second, the mitochondrial outer membrane enzyme glycerol-3-phosphate acyltransferase esterifies an acyl-group to the sn-1 position of sn-glycerol 3-phosphate to form 1-acyl-sn-glycerol 3-phosphate (lysophosphatidic acid or LPA). Third, the enzyme 1-acyl-sn-glycerol-3-phosphate acyltransferase converts LPA into phosphatidic acid (PA or 1,2-diacyl-sn-glycerol 3-phosphate) by esterifying an acyl-group to the sn-2 position of the glycerol backbone. PA is then transferred to the inner mitochondrial membrane to continue cardiolipin synthesis. Fourth, magnesium-dependent phosphatidate cytidylyltransferase catalyzes the conversion of PA into CDP-diacylglycerol. Fifth, CDP-diacylglycerol--glycerol-3-phosphate 3-phosphatidyltransferase synthesizes phosphatidylglycerophosphate (PGP). Sixth, phosphatidylglycerophosphatase and protein-tyrosine phosphatase dephosphorylates PGP to form phosphatidylglycerol (PG). Last, cardiolipin synthase catalyzes the synthesis of cardiolipin by transferring a phosphatidyl group from a second CDP-diacylglycerol to PG. It requires a divalent metal cation cofactor. Newly synthesized cardiolipins undergo remodeling, a process carried out by the enzyme tafazzin. A mutated tafazzin gene disrupts this post-synthetic remodeling and causes Barth syndrome (BTHS), an X-linked human disease (PMID: 16973164). BTHS patients seem to lack acyl specificity and consequently, many potential cardiolipin species can exist (PMID: 16226238).

## References
PMID 16678169, PMID 21173190, PMID 22409430, PMID 18238778, PMID 16460752, PMID 24549054, PMID 7772607, PMID 14702039, PMID 17974005